SRR9275250.asm1 (Gibbons-Lab/2021_microbiome_course_data): Nicotinate and nicotinamide metabolism
Organism: an organism or community that the file does not name
3 reactions and 2 genes.
The model file names no subsystems; reactions are grouped by the subsystem or pathway that their identifiers have in BiGG, VMH, KEGG or MetaCyc, so a group may be only a fragment of its pathway.

- L-Aspartate + NAD+ => 2 H+ + Iminoaspartate + NADH in the cytosol. L-aspartate oxidase (EC 1.4.1.21), encoded by k141_30_87.
- L-Aspartate + NADP+ => 2 H+ + Iminoaspartate + NADPH in the cytosol. L-aspartate oxidase (EC 1.4.1.21), encoded by k141_30_87.
- H+ + Nicotinate + 5-Phospho-alpha-D-ribose 1-diphosphate <=> Nicotinate D-ribonucleotide + Diphosphate in the cytosol. NAPRTase (rev) (EC 2.4.2.11), encoded by k141_26_44.

Genes: k141_30_87, k141_26_44